One subsystem of AGORA2 Moraxella catarrhalis 46P47B1, a genome-scale metabolic model of Moraxella catarrhalis 46P47B1, version 2.01: 4 reactions and 2 genes.
Reactions are grouped by the subsystem they have in other AGORA2 strains.

- 7alpha,12alpha-Dihydroxy-3-oxochol-4-enoate <-> Water + 12alpha-Hydroxy-3-oxochola-4,6-dienoate in the cytoplasm. 7alpha,12alpha-dihydroxy-3-oxochol-4-enoate hydro-lyase, encoded by WP_036331374.1.
- Glycodeoxycholic Acid + Water -> deoxycholic acid + Glycine + proton in the periplasm. Glycodeoxycholate hydrolysis by bile salt hydrolase (EC 3.5.1.24), periplasmatic, no gene assigned.
- 3alpha,7alpha,12alpha,24-Tetrahydroxy-5beta-cholestanoyl-CoA + Nicotinamide adenine dinucleotide <-> 3alpha,7alpha,12alpha-trihydroxy-24-oxo-5beta-cholestan-26-oyl-CoA(4-) + proton + Nicotinamide adenine dinucleotide - reduced in the cytoplasm. rxn03289, encoded by E9M_RS03240.
- Water + Taurodeoxycholic acid -> deoxycholic acid + Taurine in the periplasm. Taurodeoxycholate hydrolysis by bile salt hydrolase (EC 3.5.1.24), periplasmatic, no gene assigned.

Subsystem: Bile acid metabolism